One subsystem of Path2Models BMID000000140246, a genome-scale metabolic model of Rhodopseudomonas palustris (strain BisA53): 3 reactions and 5 genes.
The model assigns no subsystems; reactions are grouped by the KEGG pathway of their KEGG reaction, so a group may be only a fragment of its pathway. Arrows are two-way because the pipeline did not curate directions.

1. ATP:D-glucose 6-phosphotransferase, EC 2.7.1.1, 2.7.1.2
   H(+) + beta-D-glucose 6-phosphate(2-) + ADP <-> ATP + D-glucopyranose  (intracellular)
   Genes: RPE_4618
   KEGG R00299

2. FMNH2:NAD+ oxidoreductase, EC 1.5.1.-, 1.5.1.29, 1.5.1.39, 1.5.1.41, 1.5.1.42
   2 H(+) + NADH(2-) + flavin mononucleotide <-> FMNH2 + NAD(+)  (intracellular)
   Genes: MetaCyc_GHR9_1402_MONOMER
   KEGG R05705

3. FMNH2:NADP+ oxidoreductase, EC 1.5.1.-, 1.5.1.29, 1.5.1.38, 1.5.1.39
   2 H(+) + flavin mononucleotide + NADPH <-> FMNH2 + NADP(+)  (intracellular)
   Genes: MetaCyc_GHR9_349_MONOMER or MetaCyc_GHR9_2437_MONOMER or MetaCyc_GHR9_2634_MONOMER
   KEGG R05706

Genes: RPE_4618, MetaCyc_GHR9_1402_MONOMER, MetaCyc_GHR9_349_MONOMER, MetaCyc_GHR9_2437_MONOMER, MetaCyc_GHR9_2634_MONOMER

Subsystem: Butirosin and neomycin biosynthesis